# Methane metabolism - Moraxella sp. K02
KEGG pathway mork00680
Organism: Moraxella sp. K02 (Prokaryotes > Bacteria > other Gammaproteobacteria > Moraxella)
The steps and any description are KEGG's general ones. This genome's genes are matched to them by orthology.
Only part of this genome's gene assignments is listed here.
Class: Metabolism > Energy metabolism

Serine biosynthesis, glycerate-3P => serine (module M00020, complete in this genome)
(1) 3-Phospho-D-glycerate => 3-Phosphonooxypyruvate. 3-Phospho-D-glycerate + NAD+ <=> 3-Phosphonooxypyruvate + NADH + H+ (R01513, EC 1.1.1.95). Catalysed by D-3-phosphoglycerate dehydrogenase / 2-oxoglutarate reductase: serA (MOXK02_01630).
(2) 3-Phosphonooxypyruvate => O-Phospho-L-serine. O-Phospho-L-serine + 2-Oxoglutarate <=> 3-Phosphonooxypyruvate + L-Glutamate (R04173, EC 2.6.1.52). Catalysed by phosphoserine aminotransferase: serC (MOXK02_13630).
(3) O-Phospho-L-serine => L-Serine. O-Phospho-L-serine + H2O <=> L-Serine + Orthophosphate (R00582, EC 3.1.3.3). Catalysed by phosphoserine phosphatase: MOXK02_03450.

Further reactions
  2-Phospho-D-glycerate <=> Phosphoenolpyruvate. 2-Phospho-D-glycerate <=> Phosphoenolpyruvate + H2O (R00658, EC 4.2.1.11). Catalysed by enolase 1/2/3: eno (MOXK02_03870).
  Phosphoenolpyruvate => Oxaloacetate. Orthophosphate + Oxaloacetate <=> H2O + Phosphoenolpyruvate + CO2 (R00345, EC 4.1.1.31). Catalysed by phosphoenolpyruvate carboxylase: ppc (MOXK02_08940).
  Acetyl phosphate <=> Acetyl-CoA. Acetyl-CoA + Orthophosphate <=> CoA + Acetyl phosphate (R00230, EC 2.3.1.8). Catalysed by phosphate acetyltransferase: MOXK02_04880; phosphate acetyltransferase: pta (MOXK02_15400).
  Glycerone phosphate <=> D-Fructose 1,6-bisphosphate. D-Fructose 1,6-bisphosphate <=> Glycerone phosphate + D-Glyceraldehyde 3-phosphate (R01068, EC 4.1.2.13). Catalysed by fructose-bisphosphate aldolase, class II: fba (MOXK02_09920).
  2-Phospho-D-glycerate <=> 3-Phospho-D-glycerate (R01518, EC 5.4.2.12). Catalysed by 2,3-bisphosphoglycerate-independent phosphoglycerate mutase: gpmI (MOXK02_12470).
  S-(Hydroxymethyl)glutathione => S-Formylglutathione. S-(Hydroxymethyl)glutathione + NAD+ <=> S-Formylglutathione + NADH + H+ (R06983, EC 1.1.1.284). Catalysed by S-(hydroxymethyl)glutathione dehydrogenase / alcohol dehydrogenase: MOXK02_20450.
  S-Formylglutathione => Formate. S-Formylglutathione + H2O <=> Formate + Glutathione (R00527, EC 3.1.2.12). Catalysed by S-formylglutathione hydrolase: fghA (MOXK02_20460).

Modules complete in this genome
  Serine biosynthesis, glycerate-3P => serine (M00020)
